Gut microbiome atlas model msp_0438: Pentose and glucuronate interconversions
Organism: Bacteroides sp. UBA7116 & UBA7052 (metagenomic species pangenome msp_0438)
20 reactions.
The model file names no subsystems; reactions are grouped by the subsystem or pathway that their identifiers have in BiGG, VMH, KEGG or MetaCyc, so a group may be only a fragment of its pathway.

reaction | equation | compartment | EC | gene rule | PMID
UDPglucose:NAD+ oxidoreductase | H2O + 2 NAD + UDP-glucose => 2 NADH + 3 H+ + UDPglucuronate | cytosol | 1.1.1.22 | - | -
D-xylose:NAD+ 1-oxidoreductase | NAD + Xylose <=> NADH + H+ + D-Xylonolactone | cytosol | 1.1.1.175, 1.1.1.121 | - | -
D-xylose:NADP+ 1-oxidoreductase | NADP + Xylose <=> NADPH + H+ + D-Xylonolactone | cytosol | 1.1.1.179 | - | -
D-Xylose ketol-isomerase | Xylose <=> D-Lyxulose | cytosol | 5.3.1.5 | - | -
ATP:D-xylulose 5-phosphotransferase | ATP + D-Lyxulose => ADP + D-Xylulose5-phosphate | cytosol | 2.7.1.17 | - | -
ATP:D-ribulose 5-phosphotransferase | ATP + D-Ribulose => ADP + D-Ribulose5-phosphate | cytosol | 2.7.1.16, 2.7.1.47 | - | -
D-Altronate hydro-lyase | D-Altronate => H2O + 2-keto-3-deoxygluconate | cytosol | 4.2.1.7 | - | -
L-Arabinose ketol-isomerase | L-Arabinose <=> L-Ribulose | cytosol | 5.3.1.4 | - | -
ATP:L-ribulose 5-phosphotransferase | ATP + L-Ribulose => ADP + L-ribulose-5-phosphate | cytosol | 2.7.1.16 | - | -
Ribitol:NAD+ 2-oxidoreductase | NADH + H+ + D-Ribulose => NAD + Ribitol | cytosol | 1.1.1.56 | - | -
ATP:L-rhamnulose 1-phosphotransferase | ATP + L-Lyxulose <=> ADP + L-Xylulose 1-phosphate | cytosol | 2.7.1.5 | - | -
L-Xylulose 1-phosphate lactaldehyde-lyase | L-Xylulose 1-phosphate => Glycerone-phosphate + Glycolaldehyde | cytosol | 4.1.2.19 | - | -
D-Altronate:NAD+ 3-oxidoreductase | NAD + D-Altronate <=> NADH + H+ + D-Tagaturonate | cytosol | 1.1.1.58 | - | -
D-Galacturonate ketol-isomerase | D-Galacturonate <=> D-Tagaturonate | cytosol | 5.3.1.12 | - | -
5-Dehydro-4-deoxy-D-glucuronate ketol-isomerase | 5-Dehydro-4-deoxy-D-glucuronate <=> 2,5-Diketo-3-deoxy-D-gluconate | cytosol | 5.3.1.17 | - | -
2-Dehydro-3-deoxy-D-gluconate:NAD+ 5-oxidoreductase | NADH + H+ + 2,5-Diketo-3-deoxy-D-gluconate => NAD + 2-keto-3-deoxygluconate | cytosol | 1.1.1.125, 1.1.1.127 | - | -
D-mannonate hydro-lyase | D-Mannonate => H2O + 2-keto-3-deoxygluconate | cytosol | 4.2.1.8 | - | -
rxn05122 | H2O + Digalacturonate => 2 D-Galacturonate | cytosol | 3.2.1.67 | - | -
beta-D-Glucuronoside glucuronosohydrolase | H2O + Glucuronide => Alcohol + Glucuronate | cytosol | 3.2.1.31 | - | -
D-Glucuronate ketol-isomerase | Glucuronate <=> D-Fructuronate | cytosol | 5.3.1.12 | - | -